# Cardiolipin Biosynthesis CL(16:1(9Z)/18:0/14:0/22:5(7Z,10Z,13Z,16Z,19Z)) (SMP0209853)

Organism: Homo sapiens
Category: Metabolite Pathway / Metabolic

## Description
Cardiolipin (CL) is an important component of the inner mitochondrial membrane where it constitutes about 20% of the total lipid composition. It is essential for the optimal function of numerous enzymes that are involved in mitochondrial energy metabolism (Wikipedia). Cardiolipin biosynthesis occurs mainly in the mitochondria, but there also exists an alternative synthesis route for CDP-diacylglycerol that takes place in the endoplasmic reticulum. This second route may supplement this pathway. All membrane-localized enzymes are coloured dark green in the image. First, dihydroxyacetone phosphate (or glycerone phosphate) from glycolysis is used by the cytosolic enzyme glycerol-3-phosphate dehydrogenase [NAD(+)] to synthesize sn-glycerol 3-phosphate. Second, the mitochondrial outer membrane enzyme glycerol-3-phosphate acyltransferase esterifies an acyl-group to the sn-1 position of sn-glycerol 3-phosphate to form 1-acyl-sn-glycerol 3-phosphate (lysophosphatidic acid or LPA). Third, the enzyme 1-acyl-sn-glycerol-3-phosphate acyltransferase converts LPA into phosphatidic acid (PA or 1,2-diacyl-sn-glycerol 3-phosphate) by esterifying an acyl-group to the sn-2 position of the glycerol backbone. PA is then transferred to the inner mitochondrial membrane to continue cardiolipin synthesis. Fourth, magnesium-dependent phosphatidate cytidylyltransferase catalyzes the conversion of PA into CDP-diacylglycerol. Fifth, CDP-diacylglycerol--glycerol-3-phosphate 3-phosphatidyltransferase synthesizes phosphatidylglycerophosphate (PGP). Sixth, phosphatidylglycerophosphatase and protein-tyrosine phosphatase dephosphorylates PGP to form phosphatidylglycerol (PG). Last, cardiolipin synthase catalyzes the synthesis of cardiolipin by transferring a phosphatidyl group from a second CDP-diacylglycerol to PG. It requires a divalent metal cation cofactor.

## References
PMID 16678169, PMID 21173190, PMID 22409430, PMID 18238778, PMID 16460752, PMID 24549054, PMID 7772607, PMID 14702039, PMID 17974005